A KEGG organism pathway
Organism: Helicobacter pylori 2017 (Prokaryotes > Bacteria > Campylobacterota > Helicobacter)
Derived from the reference map by orthology, which does not show that the pathway is active here.
Only part of this genome's gene assignments is listed here.

Genes:
  secA1 (hp2017_0768): putative preprotein translocase subunit [K03070; EC 7.4.2.8]
  secD (hp2017_1492): preprotein translocase subunit SecD [K03072]
  secE (hp2017_1160): preprotein translocase subunit SecE [K03073]
  secF (hp2017_1493): preprotein translocase subunit SecF [K03074]
  secG (hp2017_1213): preprotein translocase subunit SecG [K03075]
  secY (hp2017_1259): preprotein translocase subunit SecY [K03076]
  ffh1a (hp2017_11061): Signal recognition particle protein [K03106; EC 3.6.5.4]
  ftsY (hp2017_0745): fused signal recognition particle receptor [K03110]
  tatA (hp2017_0328): sec-independent protein translocase protein TatA [K03116]
  tatB (hp2017_0392): sec-independent protein translocase protein TatB [K03117]
  tatC (hp2017_0391): sec-independent protein translocase protein TatC [K03118]
  virB11a (hp2017_0507): ATPase [K03196; EC 7.4.2.8]
  yajC (hp2017_1491): preprotein translocase subunit YajC [K03210]
  yidC (hp2017_1383): YidC/Oxa1 family membrane protein insertase [K03217]
  vacA2 (hp2017_0868): vacuolating cytotoxin [K11028]

The pathway described above: Bacterial secretion system - Helicobacter pylori 2017
KEGG pathway hpq03070
Class: Environmental Information Processing > Membrane transport

Gram-negative bacteria secrete a wide range of proteins whose functions include biogenesis of organelles, such as pilli and flagella, nutrient acquisition, virulence, and efflux of drugs and other toxins. Six distinct secretion systems have been shown to mediate protein export through the inner and outer membranes of Gram-negative bacteria. These pathways are highly conserved throughout the Gram-negative bacterial species. In Gram-positive bacteria, secreted proteins are commonly translocated across the single membrane by the Sec pathway or the two-arginine (Tat) pathway.
